Organism: Escherichia coli (strain B / BL21-DE3)
Category: Metabolite Pathway / Metabolic
Propagated by homology from SMP0631048

Summary
Phospholipids are membrane components in E. coli. The major phospholipids of E. coli are phosphatidylethanolamine, phosphatidylglycerol, and cardiolipin. All phospholipids contain sn-glycerol-3-phosphate esterified with fatty acids at the sn-1 and sn-2 positions. The reaction starts from a glycerone phosphate (dihydroxyacetone phosphate) produced in glycolysis. The glycerone phosphate is transformed into an sn-glycerol 3-phosphate (glycerol 3 phosphate) by NADPH-driven glycerol-3-phosphate dehydrogenase. sn-Glycerol 3-phosphate is transformed to a 1-acyl-sn-glycerol 3-phosphate (lysophosphatidic acid). This can be achieved by an sn-glycerol-3-phosphate acyltransferase that interacts either with a long-chain acyl-CoA or with an acyl-[acp]. The 1-acyl-sn-glycerol 3-phosphate is transformed into a 1,2-diacyl-sn-glycerol 3-phosphate (phosphatidic acid) through a 1-acylglycerol-3-phosphate O-acyltransferase. This compound is then converted into a CPD-diacylglycerol through a CTP phosphatidate cytididyltransferase. CPD-diacylglycerol can be transformed either into an L-1-phosphatidylserine or an L-1-phosphatidylglycerol-phosphate through a phosphatidylserine synthase or a phosphatidylglycerophosphate synthase, respectively. The L-1-phosphatidylserine transforms into L-1-phosphatidylethanolamine through a phosphatidylserine decarboxylase. On the other hand, L-1-phosphatidylglycerol-phosphate gets transformed into an L-1-phosphatidyl-glycerol through a phosphatidylglycerophosphatase. These 2 products combine to produce a cardiolipin and an ethanolamine. The L-1 phosphatidyl-glycerol can also interact with cardiolipin synthase resulting in a glycerol and a cardiolipin.

Pathway: Cardiolipin Biosynthesis CL(19:1(9Z)/10:0/19:1(9Z)/10:0) (SMP0670585)